Transport, Extracellular in Saccharomyces cerevisiae S288C
Subsystem of Saccharomyces cerevisiae S288c (NBISweden/workshop_omics_integration), a genome-scale metabolic model of Saccharomyces cerevisiae S288C. It holds 154 reactions and 100 genes.

1. 2 methylbutyl transport  extracellular
   2 methylbutyl acetate [cytosol] => 2 methylbutyl acetate [extracellular space]

2. 2 Methylbutanal transport  extracellular
   2 methylbutyraldehyde [cytosol] <=> 2 methylbutyraldehyde [extracellular space]

3. 2 methyl 1 butanol transport  extracellular
   2 methyl 1 butanol [cytosol] <=> 2 methyl 1 butanol [extracellular space]

4. 2 methylpropanal transport  extracellular
   2 methylpropanal [cytosol] <=> 2 methylpropanal [extracellular space]

5. 2 phenylethanol reversible transport
   2 phenylethanol [extracellular space] <=> 2 phenylethanol [cytosol]

6. 2 Isopropylmalate transport  diffusion
   3-Carboxy-3-hydroxy-4-methylpentanoate [cytosol] <=> 3-Carboxy-3-hydroxy-4-methylpentanoate [extracellular space]

7. 3 methylbutanal transport  extracellular
   3 Methylbutanal [cytosol] <=> 3 Methylbutanal [extracellular space]

8. 3mop reversible trasport
   (S)-3-Methyl-2-oxopentanoate [extracellular space] <=> (S)-3-Methyl-2-oxopentanoate [cytosol]

9. 4 Aminobenzoate mitochondrial transport via diffusion
   4-Aminobenzoate [cytosol] <=> 4-Aminobenzoate [extracellular space]

10. 5 Aminolevulinate transport in via proton symport
   5-Amino-4-oxopentanoate [extracellular space] + H+ [extracellular space] => 5-Amino-4-oxopentanoate [cytosol] + H+ [cytosol]
   Genes: UGA4

11. 8 Amino 7 oxononanoate reversible transport via proton symport
   8-Amino-7-oxononanoate [extracellular space] + H+ [extracellular space] <=> 8-Amino-7-oxononanoate [cytosol] + H+ [cytosol]
   Genes: BIO5

12. L arabinitol transport via passive diffusion
   L Arabinitol [extracellular space] <=> L Arabinitol [cytosol]

13. 4 aminobutyrate reversible transport in via proton symport
   4-Aminobutanoate [extracellular space] + H+ [extracellular space] <=> 4-Aminobutanoate [cytosol] + H+ [cytosol]
   Genes: PUT4 or UGA4

14. Acetaldehyde reversible transport
   Acetaldehyde [extracellular space] <=> Acetaldehyde [cytosol]

15. Acetic ester transport  extracellular
   Acetic ester [cytosol] => Acetic ester [extracellular space]

16. Acetate reversible transport via proton symport
   Acetate [extracellular space] + H+ [extracellular space] <=> Acetate [cytosol] + H+ [cytosol]
   Genes: BPH1

17. Acetate transporter
   Acetate [extracellular space] <=> Acetate [cytosol]
   Genes: ADY2

18. Adenine transport in via proton symport
   Adenine [extracellular space] + H+ [extracellular space] => Adenine [cytosol] + H+ [cytosol]
   Genes: FCY22 or FCY2 or FCY21 or TPN1

19. Adenosine transport in via proton symport
   Adenosine [extracellular space] + H+ [extracellular space] => Adenosine [cytosol] + H+ [cytosol]
   Genes: FUN26

20. L alanine reversible transport via proton symport
   L-Alanine [extracellular space] + H+ [extracellular space] <=> L-Alanine [cytosol] + H+ [cytosol]
   Genes: TAT2 or DIP5 or GAP1 or AGP1 or PUT4

21. Allantoin irreversible uniport
   Allantoin [extracellular space] => Allantoin [cytosol]
   Genes: DAL4

22. Allantoate irreversible uniport
   Allantoate [extracellular space] => Allantoate [cytosol]
   Genes: DAL5

23. S adenosyl L methionine transport in via proton symport
   S-Adenosyl-L-methionine [extracellular space] + H+ [extracellular space] => S-Adenosyl-L-methionine [cytosol] + H+ [cytosol]
   Genes: SAM3

24. D arabinose reversible transport
   D Arabinose [extracellular space] <=> D Arabinose [cytosol]

25. L arabinoase extracellular transport
   L-Arabinose [extracellular space] <=> L-Arabinose [cytosol]

26. L arganine reversible transport via proton symport
   L-Arginine [extracellular space] + H+ [extracellular space] <=> L-Arginine [cytosol] + H+ [cytosol]
   Genes: CAN1 or GAP1 or ALP1

27. L asparagine reversible transport via proton symport
   L-Asparagine [extracellular space] + H+ [extracellular space] <=> L-Asparagine [cytosol] + H+ [cytosol]
   Genes: GNP1 or GAP1 or AGP1 or DIP5

28. L aspartate reversible transport via proton symport
   L-Aspartate [extracellular space] + H+ [extracellular space] <=> L-Aspartate [cytosol] + H+ [cytosol]
   Genes: GAP1 or AGP3 or DIP5

29. ATPase  cytosolic, EC 3.6.1.15, 3.6.1.3, 3.6.1.5
   ATP [cytosol] + H2O [cytosol] => ADP [cytosol] + H+ [extracellular space] + Phosphate [cytosol]
   Genes: (PMP2 and PMP1 and PMA1) or (PMP2 and PMP1 and PMA2)

30. R R  butanediol transport
   R R 2 3 Butanediol [cytosol] <=> R R 2 3 Butanediol [extracellular space]

31. Biotin uptake
   Biotin [extracellular space] + H+ [extracellular space] => Biotin [cytosol] + H+ [cytosol]
   Genes: VHT1

32. Choline transport via proton symport
   Choline [extracellular space] + H+ [extracellular space] => Choline [cytosol] + H+ [cytosol]
   Genes: HNM1

33. Citrate reversible transport via symport
   Citrate [extracellular space] + H+ [extracellular space] <=> Citrate [cytosol] + H+ [cytosol]

34. CO2 transporter via diffusion
   CO2 [extracellular space] <=> CO2 [cytosol]

35. L carnitine reversible transport
   L-Carnitine [extracellular space] <=> L-Carnitine [cytosol]
   Genes: AGP2

36. Cytosine transport in via proton symport
   Cytosine [extracellular space] + H+ [extracellular space] => Cytosine [cytosol] + H+ [cytosol]
   Genes: FCY22 or FCY2 or FCY21 or TPN1

37. L cysteine reversible transport via proton symport
   L-Cysteine [extracellular space] + H+ [extracellular space] <=> L-Cysteine [cytosol] + H+ [cytosol]
   Genes: TAT1 or BAP2 or GAP1 or GNP1 or BAP3 or TAT2

38. Cytidine transport in via proton symport
   Cytidine [extracellular space] + H+ [extracellular space] => Cytidine [cytosol] + H+ [cytosol]
   Genes: FUN26

39. Deoxyadenosine transport in via proton symport
   Deoxyadenosine [extracellular space] + H+ [extracellular space] => Deoxyadenosine [cytosol] + H+ [cytosol]

40. 7 8 Diaminononanoate reversible transport via proton symport
   7,8-Diaminononanoate [extracellular space] + H+ [extracellular space] <=> 7,8-Diaminononanoate [cytosol] + H+ [cytosol]

41. Deoxycytidine transport in via proton symport
   Deoxycytidine [extracellular space] + H+ [extracellular space] => Deoxycytidine [cytosol] + H+ [cytosol]

42. Deoxyguanosine transport in via proton symport
   Deoxyguanosine [extracellular space] + H+ [extracellular space] => Deoxyguanosine [cytosol] + H+ [cytosol]

43. Deoxyinosine transport in via proton symport
   Deoxyinosine [extracellular space] + H+ [extracellular space] => Deoxyinosine [cytosol] + H+ [cytosol]

44. DTTP reversible uniport
   DTTP [extracellular space] <=> DTTP [cytosol]

45. Deoxyuridine transport in via proton symport
   Deoxyuridine [extracellular space] + H+ [extracellular space] => Deoxyuridine [cytosol] + H+ [cytosol]

46. D lactate transport via proton symport
   H+ [extracellular space] + D-Lactate [extracellular space] <=> H+ [cytosol] + D-Lactate [cytosol]
   Genes: JEN1

47. Episterol reversible transport
   Episterol [extracellular space] <=> Episterol [cytosol]
   Genes: AUS1 or PDR11

48. Ergosterol reversible transport
   Ergosterol [extracellular space] <=> Ergosterol [cytosol]
   Genes: PDR11 or AUS1

49. Ethanolamine transport via diffusion  extracellular
   Ethanolamine [extracellular space] <=> Ethanolamine [cytosol]

50. Ethanol reversible transport
   Ethanol [extracellular space] <=> Ethanol [cytosol]

51. Iron  II  transport
   Fe2+ [extracellular space] => Fe2+ [cytosol]
   Genes: FET4

52. Fecosterol reversible transport
   Fecosterol [extracellular space] <=> Fecosterol [cytosol]
   Genes: AUS1 or PDR11

53. Formate transport via diffusion
   Formate [extracellular space] <=> Formate [cytosol]

54. D fructose transport in via proton symport
   D-Fructose [extracellular space] + H+ [extracellular space] => D-Fructose [cytosol] + H+ [cytosol]
   Genes: HXT8 or HXT6 or HXT4 or HXT2 or HXT16 or HXT13 or HXT10 or HXT1 or HXT11 or HXT15 or HXT17 or HXT3 or HXT5 or HXT7 or HXT9

55. Fumarate reversible transport via symport
   Fumarate [extracellular space] + H+ [extracellular space] <=> Fumarate [cytosol] + H+ [cytosol]

56. Glycero 3 phosphocholine transport  extracellular to cytosol
   Sn-Glycero-3-phosphocholine [extracellular space] <=> Sn-Glycero-3-phosphocholine [cytosol]
   Genes: GIT1

57. Glycero 3 phospho 1 inositol transport  extracellular to cytosol
   Sn-Glycero-3-phospho-1-inositol [extracellular space] <=> Sn-Glycero-3-phospho-1-inositol [cytosol]
   Genes: GIT1

58. D galactose transport in via proton symport
   D-Galactose [extracellular space] + H+ [extracellular space] => D-Galactose [cytosol] + H+ [cytosol]
   Genes: HXT9 or HXT11 or GAL2 or HXT10 or HXT14 or STL1

59. D glucosamine 6 phosphate reversible uniport
   D-Glucosamine 6-phosphate [extracellular space] <=> D-Glucosamine 6-phosphate [cytosol]

60. Glycoaldehydye reversible transport
   Glycolaldehyde [extracellular space] <=> Glycolaldehyde [cytosol]

61. Glucose transport  uniport
   D-Glucose [extracellular space] => D-Glucose [cytosol]
   Genes: HXT8 or HXT6 or HXT3 or HXT17 or HXT16 or HXT13 or STL1 or GAL2 or HXT4 or HXT11 or HXT1 or HXT15 or HXT10 or HXT2 or HXT5 or HXT7 or HXT9

62. L glutamine reversible transport via proton symport
   L-Glutamine [extracellular space] + H+ [extracellular space] <=> L-Glutamine [cytosol] + H+ [cytosol]
   Genes: GNP1 or GAP1 or AGP1 or DIP5

63. L glutamate transport via proton symport  reversible
   L-Glutamate [extracellular space] + H+ [extracellular space] <=> L-Glutamate [cytosol] + H+ [cytosol]
   Genes: AGP1 or STL1 or AGP3 or GAP1 or DIP5

64. Glyoxylate transport
   Glyoxylate [cytosol] <=> Glyoxylate [extracellular space]

65. Glycine reversible transport via proton symport
   Glycine [extracellular space] + H+ [extracellular space] <=> Glycine [cytosol] + H+ [cytosol]
   Genes: DIP5 or GAP1 or TAT2 or PUT4

66. Guanosine transport in via proton symport
   Guanosine [extracellular space] + H+ [extracellular space] => Guanosine [cytosol] + H+ [cytosol]

67. Oxidized glutathione irreversible uniport
   Oxidized glutathione [extracellular space] => Oxidized glutathione [cytosol]

68. Glutathione transport
   Reduced glutathione [extracellular space] => Reduced glutathione [cytosol]
   Genes: OPT1

69. Guanine reversible transport via proton symport
   Guanine [extracellular space] + H+ [extracellular space] <=> Guanine [cytosol] + H+ [cytosol]
   Genes: FCY22 or FCY2 or FCY21 or TPN1

70. H2O transport via diffusion
   H2O [extracellular space] <=> H2O [cytosol]
   Genes: AQY1 or AQY2

71. Hexadecanoate  n C160  transport in via uniport
   Hexadecanoate (n-C16:0) [extracellular space] => Hexadecanoate (n-C16:0) [cytosol]

72. Hexadecenoate  n C161  transport in via uniport
   Hexadecenoate (n-C16:1) [extracellular space] => Hexadecenoate (n-C16:1) [cytosol]

73. L histidine reversible transport via proton symport
   H+ [extracellular space] + L-Histidine [extracellular space] <=> H+ [cytosol] + L-Histidine [cytosol]
   Genes: AGP1 or HIP1 or GAP1 or TAT1

74. Hypoxanthine reversible transport via proton symport
   H+ [extracellular space] + Hypoxanthine [extracellular space] <=> H+ [cytosol] + Hypoxanthine [cytosol]

75. Isoamyl acetate transport  extracellular
   Isoamyl acetate [cytosol] => Isoamyl acetate [extracellular space]

76. Isoamyl alcohol transport  extracellular
   Isoamyl alcohol [cytosol] <=> Isoamyl alcohol [extracellular space]

77. Isobutyl acetate transport  extracellular
   Isobutyl acetate [cytosol] => Isobutyl acetate [extracellular space]

78. Isobutyl alcohol transport  extracellular
   Isobutyl alcohol [cytosol] <=> Isobutyl alcohol [extracellular space]

79. Indoleacetaldehyde transport  extracellular
   Indole 3 acetaldehyde [cytosol] <=> Indole 3 acetaldehyde [extracellular space]

80. L isoleucine reversible transport via proton symport
   H+ [extracellular space] + L-Isoleucine [extracellular space] <=> H+ [cytosol] + L-Isoleucine [cytosol]
   Genes: BAP2 or GAP1 or TAT1 or AGP1 or BAP3

81. Tryptophol transport  extracellular
   Indole 3 ethanol [cytosol] <=> Indole 3 ethanol [extracellular space]

82. Inositol transport in via proton symport
   H+ [extracellular space] + Myo-Inositol [extracellular space] => H+ [cytosol] + Myo-Inositol [cytosol]
   Genes: ITR1 or ITR2

83. Inosine transport in via proton symport
   H+ [extracellular space] + Inosine [extracellular space] => H+ [cytosol] + Inosine [cytosol]

84. Potassium reversible transport  via proton symport
   H+ [extracellular space] + Potassium [extracellular space] <=> H+ [cytosol] + Potassium [cytosol]

85. Lanosterol reversible transport
   Lanosterol [extracellular space] <=> Lanosterol [cytosol]
   Genes: AUS1 or PDR11

86. L leucine reversible transport via proton symport
   H+ [extracellular space] + L-Leucine [extracellular space] <=> H+ [cytosol] + L-Leucine [cytosol]
   Genes: BAP3 or AGP1 or TAT1 or GAP1 or BAP2 or GNP1

87. L lysine reversible transport via proton symport
   H+ [extracellular space] + L-Lysine [extracellular space] <=> H+ [cytosol] + L-Lysine [cytosol]
   Genes: LYP1 or GAP1

88. L lactate reversible transport via proton symport
   H+ [extracellular space] + L-Lactate [extracellular space] <=> H+ [cytosol] + L-Lactate [cytosol]
   Genes: JEN1

89. Maltose transport in via proton symport
   H+ [extracellular space] + Maltose [extracellular space] => H+ [cytosol] + Maltose [cytosol]
   Genes: MPH2 or MAL11 or MAL31 or MPH3

90. L malate reversible transport via proton symport
   H+ [extracellular space] + L-Malate [extracellular space] <=> H+ [cytosol] + L-Malate [cytosol]

91. Alpha ketoglutaratemalate transporter
   2-Oxoglutarate [cytosol] + L-Malate [extracellular space] <=> 2-Oxoglutarate [extracellular space] + L-Malate [cytosol]

92. 2 oxoglutarate reversible transport via symport
   2-Oxoglutarate [extracellular space] + H+ [extracellular space] <=> 2-Oxoglutarate [cytosol] + H+ [cytosol]

93. D mannose transport in via proton symport
   H+ [extracellular space] + D-Mannose [extracellular space] => H+ [cytosol] + D-Mannose [cytosol]
   Genes: HXT8 or HXT6 or HXT4 or HXT2 or HXT16 or HXT13 or HXT10 or HXT1 or HXT11 or HXT15 or HXT17 or HXT3 or HXT5 or HXT7 or HXT9

94. Melibiose transport in via symport
   H+ [extracellular space] + Melibiose [extracellular space] => H+ [cytosol] + Melibiose [cytosol]

95. L methionine reversible transport via proton symport
   H+ [extracellular space] + L-Methionine [extracellular space] <=> H+ [cytosol] + L-Methionine [cytosol]
   Genes: MUP1 or BAP2 or AGP1 or GAP1 or GNP1 or BAP3 or MUP3

96. S methylmethionine permease
   H+ [extracellular space] + S-Methyl-L-methionine [extracellular space] => H+ [cytosol] + S-Methyl-L-methionine [cytosol]
   Genes: MMP1

97. Nicotinic acid transport
   Nicotinate [extracellular space] <=> Nicotinate [cytosol]
   Genes: TNA1

98. NADP transporter
   NADP+ [cytosol] <=> NADP+ [extracellular space]

99. Sodium proton antiporter  HNA is 11
   H+ [extracellular space] + Sodium [cytosol] <=> H+ [cytosol] + Sodium [extracellular space]
   Genes: NHA1

100. N N bisformyl dityrosine transport  extracellular
   N N bisformyl dityrosine [cytosol] => N N bisformyl dityrosine [extracellular space]
   Genes: DTR1

101. Ammonia reversible transport
   Ammonium [extracellular space] <=> Ammonium [cytosol]
   Genes: MEP2 or MEP1 or MEP3

102. Ammonia transport  efflux  cytosol to extracellular
   Ammonium [cytosol] => Ammonium [extracellular space]
   Genes: ATO3

103. Nmntp
   H+ [extracellular space] + NMN [extracellular space] => H+ [cytosol] + NMN [cytosol]

104. O2 transport  diffusion
   O2 [extracellular space] <=> O2 [cytosol]

105. Oxaloacetate transport, EC 5.3.2.2
   Oxaloacetate [cytosol] <=> Oxaloacetate [extracellular space]

106. Octadecanoate  n C180  transport in via uniport
   Octadecanoate (n-C18:0) [extracellular space] => Octadecanoate (n-C18:0) [cytosol]

107. Octadecenoate  n C181  transport in via uniport
   Octadecenoate (n-C18:1) [extracellular space] => Octadecenoate (n-C18:1) [cytosol]

108. Octadecynoate  n C182  transport in via uniport
   Octadecadienoate n C182 [extracellular space] => Octadecadienoate n C182 [cytosol]

109. Orntithine reversible transport in via proton symport
   H+ [extracellular space] + Ornithine [extracellular space] <=> H+ [cytosol] + Ornithine [cytosol]
   Genes: GAP1 or CAN1

110. Phenylacetaldehyde transport  extracellular
   Phenylacetaldehyde [cytosol] <=> Phenylacetaldehyde [extracellular space]

111. PAP reversible uniport
   Adenosine 3',5'-bisphosphate [extracellular space] <=> Adenosine 3',5'-bisphosphate [cytosol]

112. Peptide transport in via proton symport
   H+ [extracellular space] + Peptide [extracellular space] => H+ [cytosol] + Peptide [cytosol]
   Genes: PTR2

113. Phenethyl acetate transport  extracellular
   Phenethyl acetate [cytosol] => Phenethyl acetate [extracellular space]

114. L phenylalanine reversible transport via proton symport
   H+ [extracellular space] + L-Phenylalanine [extracellular space] <=> H+ [cytosol] + L-Phenylalanine [cytosol]
   Genes: BAP2 or AGP1 or GAP1 or TAT2 or BAP3

115. Phosphate reversible transport via symport
   H+ [extracellular space] + Phosphate [extracellular space] <=> H+ [cytosol] + Phosphate [cytosol]
   Genes: PHO90 or PHO87 or PHO84 or PHO89 or PHO91

116. Pantothenate reversible transport via proton symport
   H+ [extracellular space] + (R)-Pantothenate [extracellular space] <=> H+ [cytosol] + (R)-Pantothenate [cytosol]
   Genes: FEN2

117. L proline reversible transport via proton symport
   H+ [extracellular space] + L-Proline [extracellular space] <=> H+ [cytosol] + L-Proline [cytosol]
   Genes: GAP1 or PUT4

118. Riboflavin transport in via proton symport
   H+ [extracellular space] + Riboflavin [extracellular space] => H+ [cytosol] + Riboflavin [cytosol]

119. Ribose transport in via proton symporter
   H+ [extracellular space] + D-Ribose [extracellular space] => H+ [cytosol] + D-Ribose [cytosol]

120. D sorbitol transport via passive diffusion
   D-Sorbitol [extracellular space] <=> D-Sorbitol [cytosol]

121. L sorbitol transport via passive diffusion
   L Sorbitol [extracellular space] <=> L Sorbitol [cytosol]

122. L serine reversible transport via proton symport
   H+ [extracellular space] + L-Serine [extracellular space] <=> H+ [cytosol] + L-Serine [cytosol]
   Genes: GAP1 or AGP1 or AGP3 or GNP1 or DIP5

123. Sulfite transport  efflux  cytosol to extracellular
   Sulfite [cytosol] => Sulfite [extracellular space]
   Genes: SSU1

124. Sulfate irreversible uniport
   Sulfate [extracellular space] => Sulfate [cytosol]
   Genes: SUL2 or SUL1 or VSB1

125. Spermine transport via proton antiport irreversible
   H+ [cytosol] + Spermine [extracellular space] => H+ [extracellular space] + Spermine [cytosol]
   Genes: TPO4 or TPO1 or TPO3 or TPO2

126. L sorbose reversible transport
   L Sorbose [extracellular space] <=> L Sorbose [cytosol]

127. Succinate transport via proton symport
   H+ [extracellular space] + Succinate [extracellular space] <=> H+ [cytosol] + Succinate [cytosol]

128. Sucrose transport in via proton symport
   H+ [extracellular space] + Sucrose [extracellular space] => H+ [cytosol] + Sucrose [cytosol]

129. Taurine transport
   Taurine [cytosol] <=> Taurine [extracellular space]

130. Thymidine transport in via proton symport
   H+ [extracellular space] + Thymidine [extracellular space] => H+ [cytosol] + Thymidine [cytosol]

131. Thiamine transport in via proton symport
   H+ [extracellular space] + Thiamin [extracellular space] => H+ [cytosol] + Thiamin [cytosol]
   Genes: NRT1 or THI7 or THI72

132. L threonine reversible transport via proton symport
   H+ [extracellular space] + L-Threonine [extracellular space] <=> H+ [cytosol] + L-Threonine [cytosol]
   Genes: AGP1 or GAP1 or TAT1 or GNP1

133. Thymine reversible transport via proton antiport
   H+ [extracellular space] + Thymine [cytosol] <=> H+ [cytosol] + Thymine [extracellular space]

134. Trehalose transport in via proton symporter
   H+ [extracellular space] + Trehalose [extracellular space] => H+ [cytosol] + Trehalose [cytosol]

135. L tryptophan reversible transport via proton symport
   H+ [extracellular space] + L-Tryptophan [extracellular space] <=> H+ [cytosol] + L-Tryptophan [cytosol]
   Genes: BAP2 or GAP1 or TAT1 or TAT2 or BAP3

136. Fatty acid transport
   Tetradecanoate (n-C14:0) [extracellular space] <=> Tetradecanoate (n-C14:0) [cytosol]

137. L tyrosine reversible transport via proton symport
   H+ [extracellular space] + L-Tyrosine [extracellular space] <=> H+ [cytosol] + L-Tyrosine [cytosol]
   Genes: BAP3 or BAP2 or GAP1 or TAT1 or AGP1 or TAT2 or AGP1

138. Uracil transport in via proton symport
   H+ [extracellular space] + Uracil [extracellular space] => H+ [cytosol] + Uracil [cytosol]
   Genes: FUR4

139. Urea reversible transport via proton symport  2 H
   2 H+ [extracellular space] + Urea [extracellular space] <=> 2 H+ [cytosol] + Urea [cytosol]
   Genes: DUR3

140. Uridine transport in via proton symport
   H+ [extracellular space] + Uridine [extracellular space] => H+ [cytosol] + Uridine [cytosol]
   Genes: FUI1 or FUN26

141. L valine reversible transport via proton symport
   H+ [extracellular space] + L-Valine [extracellular space] <=> H+ [cytosol] + L-Valine [cytosol]
   Genes: TAT1 or AGP1 or GAP1 or BAP3 or BAP2

142. Xanthine reversible transport
   Xanthine [extracellular space] <=> Xanthine [cytosol]

143. Xanthosine transport in via proton symport
   H+ [extracellular space] + Xanthosine [extracellular space] => H+ [cytosol] + Xanthosine [cytosol]

144. Xylitol transport via passive diffusion
   Xylitol [extracellular space] <=> Xylitol [cytosol]

145. D xylose reversible transport
   D-Xylose [extracellular space] <=> D-Xylose [cytosol]

146. Zymosterol reversible transport
   Zymosterol [extracellular space] <=> Zymosterol [cytosol]
   Genes: PDR11 or AUS1

147. Glycerol transport via channel
   Glycerol [cytosol] <=> Glycerol [extracellular space]
   Genes: FPS1

148. Glycerol transport via symport
   Glycerol [extracellular space] + H+ [extracellular space] => Glycerol [cytosol] + H+ [cytosol]
   Genes: GUP1 or GUP2

149. Putrescine transport in via proton antiport  irreversible
   H+ [cytosol] + Putrescine [extracellular space] => H+ [extracellular space] + Putrescine [cytosol]
   Genes: TPO4 or TPO1

150. Putrescine excretion  cytosol to extracellular
   Putrescine [cytosol] => Putrescine [extracellular space]
   Genes: TPO5

151. Pyruvate exchange  diffusion
   Pyruvate [cytosol] => Pyruvate [extracellular space]

152. Pyruvate transport in via proton symport
   H+ [extracellular space] + Pyruvate [extracellular space] => H+ [cytosol] + Pyruvate [cytosol]
   Genes: JEN1

153. Spermidine transport in via proton antiport
   H+ [cytosol] + Spermidine [extracellular space] => H+ [extracellular space] + Spermidine [cytosol]
   Genes: TPO4 or TPO1

154. Spermidine excretion  cytosol to extracellular
   Spermidine [cytosol] => Spermidine [extracellular space]
   Genes: TPO5